SRR9205781.asm1 (Gibbons-Lab/2021_microbiome_course_data): Thiamine metabolism
Organism: an organism or community that the file does not name
5 reactions and 3 genes.
The model file names no subsystems; reactions are grouped by the subsystem or pathway that their identifiers have in BiGG, VMH, KEGG or MetaCyc, so a group may be only a fragment of its pathway.

- 5-amino-1-(5-phospho-D-ribosyl)imidazole + 2 H+ => 4-Amino-5-hydroxymethyl-2-methylpyrimidine + Glycolaldehyde + Phosphate in the cytosol. 4 amino 5 hydroxymethyl 2 methylpyrimidine synthetase, encoded by k141_106_160.
- H2O + Thiamin monophosphate => Phosphate + Thiamin in the cytosol. Thiamin phosphatase (EC 3.1.3.2), no gene assigned.
- ATP + Thiamin => AMP + H+ + Thiamine diphosphate in the cytosol. Thiamine diphosphokinase (EC 2.7.6.2), encoded by k141_22_12.
- H2O + Thiamin => 4-Amino-5-hydroxymethyl-2-methylpyrimidine + 4-Methyl-5-(2-hydroxyethyl)-thiazole + H+ in the cytosol. Thiaminase (EC 3.5.99.2), no gene assigned.
- L-Cysteine + 1-deoxy-D-xylulose + Oxidized ferredoxin + L-Tyrosine => 4-Hydroxy-benzyl alcohol + 4-Methyl-5-(2-hydroxyethyl)-thiazole + CO2 + Reduced ferredoxin + H2O + 2 H+ + Ammonium + Pyruvate in the cytosol. Thiazole synthesis from xylulose, encoded by k141_106_159.

Genes: k141_106_160, k141_106_159, k141_22_12